Mycobacterium tuberculosis H37Rv.seed (wupeng1998/PEAR): Pyrimidine metabolism
Organism: Mycobacterium tuberculosis
39 reactions and 28 genes.
The model file names no subsystems; reactions are grouped by the subsystem or pathway that their identifiers have in BiGG, VMH, KEGG or MetaCyc, so a group may be only a fragment of its pathway.

- ATP + CMP + H+ <-> ADP + CDP in the cytosol. ATP:CMP phosphotransferase (EC 2.7.4.14, 2.7.4.25), encoded by NP_216228.1.
- CDP + trdrd -> H2O + dCDP + trdox in the cytosol. 2'-Deoxycytidine diphosphate:oxidized-thioredoxin 2'-oxidoreductase (EC 1.17.4.1), encoded by (YP_177921.1 or YP_177853.1) and NP_217568.1 and NP_217567.1.
- ATP + dCDP <-> ADP + dCTP in the cytosol. ATP:dCDP phosphotransferase (EC 2.7.4.6), encoded by NP_216961.1.
- 2 H2O + dCTP -> PPi + NH3 + H+ + dUMP in the cytosol. dCTP aminohydrolase (dUMP-forming) (EC 3.5.4.30), encoded by NP_214835.1.
- ATP + H+ + dUMP <-> ADP + dUDP in the cytosol. ATP:dUMP phosphotransferase (EC 2.7.4.4, 2.7.4.9), encoded by NP_217764.1.
- ATP + dUDP <-> ADP + dUTP in the cytosol. ATP:dUDP phosphotransferase (EC 2.7.4.6), encoded by NP_216961.1.
- H2O + dUTP -> PPi + 2 H+ + dUMP in the cytosol. dUTP nucleotidohydrolase (EC 3.6.1.19, 3.6.1.23), encoded by NP_217213.1.
- H2O + dUMP -> Phosphate + Deoxyuridine in the cytosol. 2'-Deoxyuridine 5'-monophosphate phosphohydrolase (EC 3.1.3.5), encoded by NP_215542.1 or NP_215010.3.
- Phosphate + Deoxyuridine <-> Uracil + deoxyribose-1-phosphate in the cytosol. deoxyuridine:orthophosphate 2-deoxy-D-ribosyltransferase (EC 2.4.2.1, 2.4.2.23, 2.4.2.3), encoded by NP_217824.1 or NP_217831.1.
- Uracil + PRPP -> PPi + H+ + UMP in the cytosol. UMP:diphosphate phospho-alpha-D-ribosyltransferase (EC 2.4.2.9), encoded by NP_215895.1 and NP_217826.1.
- H2O + UMP -> Phosphate + Uridine in the cytosol. Uridine 5'-monophosphate phosphohydrolase (EC 3.1.3.5), encoded by NP_215542.1 or NP_215010.3.
- Phosphate + Uridine <-> Uracil + Ribose 1-phosphate in the cytosol. Uridine:phosphate alpha-D-ribosyltransferase (EC 2.4.2.2, 2.4.2.3), encoded by NP_217831.1.
- Phosphate + Cytidine <-> Cytosine + Ribose 1-phosphate in the cytosol. Cytidine:orthophosphate alpha-D-ribosyltransferase (EC 2.4.2.2), encoded by NP_217831.1.
- ATP + H+ + UMP <-> ADP + UDP in the cytosol. ATP:UMP phosphotransferase (EC 2.7.4.14, 2.7.4.22, 2.7.4.4), encoded by NP_217399.1.
- Phosphate + Thymidine <-> Thymine + deoxyribose-1-phosphate in the cytosol. thymidine:phosphate deoxy-alpha-D-ribosyltransferase (EC 2.4.2.2, 2.4.2.4), encoded by NP_217831.1.
- 5-10-Methylenetetrahydrofolate + dUMP -> dTMP + Dihydrofolate in the cytosol. 5,10-Methylenetetrahydrofolate:dUMP C-methyltransferase (EC 2.1.1.45), encoded by NP_217280.1.
- H2O + dTMP -> Phosphate + Thymidine in the cytosol. Thymidylate 5'-phosphohydrolase (EC 3.1.3.35, 3.1.3.5), encoded by NP_215542.1 or NP_215010.3.
- ATP + H+ + dTMP <-> ADP + dTDP in the cytosol. ATP:dTMP phosphotransferase (EC 2.7.4.12, 2.7.4.13, 2.7.4.9), encoded by NP_217764.1.
- ATP + dTDP <-> ADP + TTP in the cytosol. ATP:dTDP phosphotransferase (EC 2.7.4.6), encoded by NP_216961.1.
- ATP + H+ + dCMP <-> ADP + dCDP in the cytosol. ATP:dCMP phosphotransferase (EC 2.7.4.14, 2.7.4.25), encoded by NP_216228.1.
- NADPH + H+ + trdox <-> NADP + trdrd in the cytosol. NADPH:oxidized-thioredoxin oxidoreductase (EC 1.6.4.5, 1.8.1.9), encoded by NP_218430.1.
- UDP + trdrd -> H2O + dUDP + trdox in the cytosol. 2'-Deoxyuridine 5'-diphosphate:oxidized-thioredoxin 2'-oxidoreductase (EC 1.17.4.1), encoded by (YP_177921.1 or YP_177853.1) and NP_217568.1 and NP_217567.1.
- ATP + CDP <-> ADP + CTP in the cytosol. ATP:CDP phosphotransferase (EC 2.7.4.6), encoded by NP_216961.1.
- H2O + CTP -> PPi + CMP + 2 H+ in the cytosol. CTP diphosphohydrolase (diphosphate-forming) (EC 3.6.1.-, 3.6.1.65, 3.6.1.8), encoded by NP_215537.1.
- ATP + 2'-Deoxy-5-hydroxymethylcytidine-5'-diphosphate -> ADP + 2'-Deoxy-5-hydroxymethylcytidine-5'-triphosphate in the cytosol. ATP:2'-deoxy-5-hydroxymethylcytidine-5'-diphosphate phosphotransferase (EC 2.7.4.6), encoded by NP_216961.1.
- H2O + dCMP -> Phosphate + Deoxycytidine in the cytosol. 2'-Deoxycytidine 5'-monophosphate phosphohydrolase (EC 3.1.3.-, 3.1.3.5), encoded by NP_215542.1 or NP_215010.3.
- H2O + H+ + Deoxycytidine -> NH3 + Deoxyuridine in the cytosol. Deoxycytidine aminohydrolase (EC 3.5.4.14, 3.5.4.5), encoded by NP_217832.1.
- PRPP + Orotate -> PPi + H+ + Orotidylic acid in the cytosol. Orotidine-5'-phosphate:diphosphate phospho-alpha-D-ribosyl-transferase (EC 2.4.2.10), encoded by YP_177723.1.
- H+ + Orotidylic acid -> CO2 + UMP in the cytosol. orotidine-5'-phosphate carboxy-lyase (UMP-forming) (EC 4.1.1.23), encoded by NP_215901.1.
- H2O + S-Dihydroorotate <-> H+ + N-Carbamoyl-L-aspartate in the cytosol. (S)-Dihydroorotate amidohydrolase (EC 3.5.2.3), encoded by NP_215897.1.
- H2O + CMP -> Phosphate + Cytidine in the cytosol. Cytidine-5'-monophosphate phosphohydrolase (EC 3.1.3.5, 3.1.3.91), encoded by NP_215542.1 or NP_215010.3.
- H2O + H+ + Cytidine -> NH3 + Uridine in the cytosol. Cytidine aminohydrolase (EC 3.5.4.5), encoded by NP_217832.1.
- H2O + UppppU -> UTP + H+ + UMP in the cytosol. P1,P4-bis(5'-uridyl)-tetraphosphate uridylohydrolase (EC 3.6.1.17), encoded by NP_215778.1.
- H2O + UTP -> PPi + 2 H+ + UMP in the cytosol. Uridine triphosphate pyrophosphohydrolase (EC 3.6.1.19, 3.6.1.8), encoded by NP_215537.1.
- H2O + ATP + L-Glutamine + UTP -> ADP + Phosphate + L-Glutamate + CTP + 2 H+ in the cytosol. UTP:L-glutamine amido-ligase (ADP-forming) (EC 6.3.4.2), encoded by NP_216215.1.
- ATP + NH3 + UTP -> ADP + Phosphate + CTP + 2 H+ in the cytosol. UTP:ammonia ligase(ADP-forming) (EC 6.3.4.2), encoded by NP_216215.1.
- ATP + UDP <-> ADP + UTP in the cytosol. ATP:UDP phosphotransferase (EC 2.7.4.6), encoded by NP_216961.1.
- H2O + 2 ATP + L-Glutamine + H2CO3 -> 2 ADP + Phosphate + L-Glutamate + 2 H+ + Carbamoylphosphate in the cytosol. hydrogen-carbonate:L-glutamine amido-ligase (ADP-forming, carbamate-phosphorylating) (EC 6.3.5.5), encoded by YP_177804.1 and NP_215899.1.
- L-Aspartate + Carbamoylphosphate -> Phosphate + H+ + N-Carbamoyl-L-aspartate in the cytosol. Carbamoyl-phosphate:L-aspartate carbamoyltransferase (EC 2.1.3.2), encoded by NP_215896.1.